One subsystem of SRR9220442.asm1 (Gibbons-Lab/2021_microbiome_course_data), a genome-scale metabolic model of an organism or community that the file does not name: 82 reactions and 2 genes.
The model file names no subsystems; reactions are grouped by the subsystem or pathway that their identifiers have in BiGG, VMH, KEGG or MetaCyc, so a group may be only a fragment of its pathway.

1. 3R  3 Hydroxyacyl CoANADP oxidoreductase, EC 1.1.1.36
   3-Oxodecanoyl-CoA + H+ + NADPH <=> (R)-Hydroxydecanoyl-CoA + NADP+  (cytosol)
   Genes: k141_17_317

2. R hydroxy acyl CoA thioesterase  C100
   (R)-Hydroxydecanoyl-CoA + H2O => 3 hydroxydecanoic acid + CoA + H+  (cytosol)
   Genes: k141_18_459

3. 3R  3 Hydroxyacyl CoANADP oxidoreductase
   3 oxo 4Z decenoyl CoA + H+ + NADPH <=> 3 Hydroxy 4Z decenoyl CoA + NADP+  (cytosol)
   Genes: k141_17_317

4. 3 hydroxyacyl Coa dehydratase   R  3 hydroxy  4Z  decenyl CoA
   3 Hydroxy 4Z decenoyl CoA <=> 2 trans 4 cis decadienoyl CoA + H2O  (cytosol)

5. R hydroxy phenyl acyl CoA thioesterase  C101
   3 Hydroxy 4Z decenoyl CoA + H2O => 3 Hydroxy 4Z decenic acid + CoA + H+  (cytosol)
   Genes: k141_18_459

6. R 3 Hydroxyacid Acyl CoA Synthetase  C101
   3 Hydroxy 4Z decenic acid + ATP + CoA => 3 Hydroxy 4Z decenoyl CoA + AMP + Diphosphate  (cytosol)

7. R  Hydroxyacyl CoANADP oxidoreductase
   3-Oxododecanoyl-CoA + H+ + NADPH <=> (R)-3-Hydroxydodecanoyl-CoA + NADP+  (cytosol)
   Genes: k141_17_317

8. R hydroxy acyl CoA thioesterase  C120
   (R)-3-Hydroxydodecanoyl-CoA + H2O => 3 Hydroxydodecanoic acid + CoA + H+  (cytosol)
   Genes: k141_18_459

9. R 3 Hydroxyacid Acyl CoA Synthetase  C120
   3 Hydroxydodecanoic acid + ATP + CoA => (R)-3-Hydroxydodecanoyl-CoA + AMP + Diphosphate  (cytosol)

10. R  Hydroxyacyl CoANADP oxidoreductase
   3 oxo 5Z dodedecenyl CoA + H+ + NADPH <=> (R)-Hydroxydodecanoyl-5-en-CoA + NADP+  (cytosol)
   Genes: k141_17_317

11. 3 hydroxyacyl Coa dehydratase   3R  3 hydroxy  5Z  dodedecenyl CoA
   (R)-Hydroxydodecanoyl-5-en-CoA <=> Trans cis dodedeca 2 5 dienoyl CoA + H2O  (cytosol)

12. R hydroxy acyl CoA thioesterase  C121
   (R)-Hydroxydodecanoyl-5-en-CoA + H2O => 3 Hydroxydodecanoic 5 en acid + CoA + H+  (cytosol)
   Genes: k141_18_459

13. R 3 Hydroxyacid Acyl CoA Synthetase  C121
   3 Hydroxydodecanoic 5 en acid + ATP + CoA => (R)-Hydroxydodecanoyl-5-en-CoA + AMP + Diphosphate  (cytosol)

14. R  Hydroxyacyl CoANADP oxidoreductase
   3 oxo 6Z dodedecenyl CoA + H+ + NADPH <=> 3 hydroxy 6Z dodedecenyl CoA + NADP+  (cytosol)
   Genes: k141_17_317

15. 3 hydroxyacyl Coa dehydratase   R  3 hydroxy  6Z  dodedecenyl CoA
   3 hydroxy 6Z dodedecenyl CoA <=> Trans cis dodedec 2 6 dienoyl CoA + H2O  (cytosol)

16. R hydroxy acyl CoA thioesterase  C121d6
   3 hydroxy 6Z dodedecenyl CoA + H2O => 3 Hydroxydodecanoic 6 en acid + CoA + H+  (cytosol)
   Genes: k141_18_459

17. R 3 Hydroxyacid Acyl CoA Synthetase  C121d6
   3 Hydroxydodecanoic 6 en acid + ATP + CoA => 3 hydroxy 6Z dodedecenyl CoA + AMP + Diphosphate  (cytosol)

18. 3R  3 Hydroxyacyl CoANADP oxidoreductase, EC 1.1.1.36
   3-Oxotetradecanoyl-CoA + H+ + NADPH <=> (R)-3-hydroxytetradecanoyl-coa + NADP+  (cytosol)
   Genes: k141_17_317

19. R hydroxy acyl CoA thioesterase  C140
   (R)-3-hydroxytetradecanoyl-coa + H2O => 3 Hydroxytetradecanoic acid + CoA + H+  (cytosol)
   Genes: k141_18_459

20. R  Hydroxyacyl CoANADP oxidoreductase
   3 oxo 5Z tetradecenyl CoA + H+ + NADPH <=> 3 hydroxy 5Z tetradecenyl CoA + NADP+  (cytosol)
   Genes: k141_17_317

21. 3 hydroxyacyl Coa dehydratase   3R  3 hydroxy  5Z  tetradecenyl CoA
   3 hydroxy 5Z tetradecenyl CoA <=> H2O + Trans cis tetradeca 2 5 dienoyl CoA  (cytosol)

22. R hydroxy acyl CoA thioesterase  C141
   3 hydroxy 5Z tetradecenyl CoA + H2O => 3 hydroxy 5Z tetradecenic acid + CoA + H+  (cytosol)
   Genes: k141_18_459

23. R 3 Hydroxyacid Acyl CoA Synthetase  C141
   3 hydroxy 5Z tetradecenic acid + ATP + CoA => 3 hydroxy 5Z tetradecenyl CoA + AMP + Diphosphate  (cytosol)

24. R  Hydroxyacyl CoANADP oxidoreductase
   3 oxo 7Z tetradecenyl CoA + H+ + NADPH <=> (R)-3-hydroxy-cis-myristol-7-eoyl-CoA + NADP+  (cytosol)
   Genes: k141_17_317

25. 3 hydroxyacyl Coa dehydratase   3R  3 hydroxy  7Z  tetradecenyl CoA
   (R)-3-hydroxy-cis-myristol-7-eoyl-CoA <=> H2O + Trans cis tetradeca 2 7 dienoyl CoA  (cytosol)

26. R hydroxy acyl CoA thioesterase  C141
   (R)-3-hydroxy-cis-myristol-7-eoyl-CoA + H2O => 3 hydroxy cis myristol 7 en + CoA + H+  (cytosol)
   Genes: k141_18_459

27. R 3 Hydroxyacid Acyl CoA Synthetase  C141
   3 hydroxy cis myristol 7 en + ATP + CoA => (R)-3-hydroxy-cis-myristol-7-eoyl-CoA + AMP + Diphosphate  (cytosol)

28. R  Hydroxyacyl CoANADP oxidoreductase
   3 oxo 5Z 8Z tetradec dienyl CoA + H+ + NADPH <=> 3 hydroxy 5Z 8Z tetradecedienyl CoA + NADP+  (cytosol)
   Genes: k141_17_317

29. 3 hydroxyacyl Coa dehydratase   3R  3 hydroxy 5Z 8Z  tetradecedienyl CoA
   3 hydroxy 5Z 8Z tetradecedienyl CoA <=> H2O + Trans cis cis tetradec 2 5 8 trienoyl CoA  (cytosol)

30. R hydroxy acyl CoA thioesterase  C142
   3 hydroxy 5Z 8Z tetradecedienyl CoA + H2O => 3 hydroxy 5Z 8Z tetradecedienic acid + CoA + H+  (cytosol)
   Genes: k141_18_459

31. R 3 Hydroxyacid Acyl CoA Synthetase  C142
   3 hydroxy 5Z 8Z tetradecedienic acid + ATP + CoA => 3 hydroxy 5Z 8Z tetradecedienyl CoA + AMP + Diphosphate  (cytosol)

32. 3R  3 Hydroxyacyl CoANADP oxidoreductase, EC 1.1.1.36
   3-Oxohexanoyl-CoA + H+ + NADPH <=> (R)-Hydroxyhexanoyl-CoA + NADP+  (cytosol)
   Genes: k141_17_317

33. R hydroxy acyl CoA thioesterase  C60
   (R)-Hydroxyhexanoyl-CoA + H2O => 3 hydroxyhexanoic acid + CoA + H+  (cytosol)
   Genes: k141_18_459

34. 3R  3 Hydroxyacyl CoANADP oxidoreductase
   3 oxoheptanoyl CoA + H+ + NADPH <=> 3 Hydroxyheptanoyl CoA + NADP+  (cytosol)
   Genes: k141_17_317

35. 3 hydroxyacyl Coa dehydratase   3R  3 hydroxyheptanoyl CoA
   3 Hydroxyheptanoyl CoA <=> H2O + Hep 2 enoyl CoA  (cytosol)

36. R hydroxy acyl CoA thioesterase  C70
   3 Hydroxyheptanoyl CoA + H2O => 3 hydroxyheptanoic acid + CoA + H+  (cytosol)
   Genes: k141_18_459

37. R 3 Hydroxyacid Acyl CoA Synthetase  C70
   3 hydroxyheptanoic acid + ATP + CoA => 3 Hydroxyheptanoyl CoA + AMP + Diphosphate  (cytosol)

38. 3R  3 Hydroxyacyl CoANADP oxidoreductase, EC 1.1.1.36
   3-Oxooctanoyl-CoA + H+ + NADPH <=> (R)-Hydroxyoctanoyl-CoA + NADP+  (cytosol)
   Genes: k141_17_317

39. R hydroxy acyl CoA thioesterase  C80
   (R)-Hydroxyoctanoyl-CoA + H2O => 3 hydroxyoctanoic acid + CoA + H+  (cytosol)
   Genes: k141_18_459

40. R 3 Hydroxyacid Acyl CoA Synthetase  C80
   3 hydroxyoctanoic acid + ATP + CoA => (R)-Hydroxyoctanoyl-CoA + AMP + Diphosphate  (cytosol)

41. 3R  3 Hydroxyacyl CoANADP oxidoreductase
   3 Oxononanoyl CoA + H+ + NADPH <=> 3 Hydroxynonanoyl CoA + NADP+  (cytosol)
   Genes: k141_17_317

42. 3 hydroxyacyl Coa dehydratase   3R  3 hydroxynonanoyl CoA
   3 Hydroxynonanoyl CoA <=> H2O + Nona 2 enoyl CoA  (cytosol)

43. R hydroxy acyl CoA thioesterase  C90
   3 Hydroxynonanoyl CoA + H2O => 3 hydroxynonanoic acid + CoA + H+  (cytosol)
   Genes: k141_18_459

44. R 3 Hydroxyacid Acyl CoA Synthetase  C90
   3 hydroxynonanoic acid + ATP + CoA => 3 Hydroxynonanoyl CoA + AMP + Diphosphate  (cytosol)

45. R  Hydroxyacyl CoANADP oxidoreductase
   3 Oxophenyldecanoyl CoA + H+ + NADPH <=> 3 Hydroxyphenyldecanoyl CoA + NADP+  (cytosol)
   Genes: k141_17_317

46. 3 hydroxyacyl Coa dehydratase   3R  3 hydroxyphenyldecanoyl CoA
   3 Hydroxyphenyldecanoyl CoA <=> H2O + Phenyl deca 2 enoyl CoA  (cytosol)

47. R hydroxy phenyl acyl CoA thioesterase  Phenyl C100
   3 Hydroxyphenyldecanoyl CoA + H2O => 3 Hydroxy 10 phenyldecanoic acid + CoA + H+  (cytosol)
   Genes: k141_18_459

48. R 3 Hydroxyacid Acyl CoA Synthetase  Phenyl C100
   3 Hydroxy 10 phenyldecanoic acid + ATP + CoA => 3 Hydroxyphenyldecanoyl CoA + AMP + Diphosphate  (cytosol)

49. R  Hydroxyacyl CoANADP oxidoreductase
   3 Oxophenylbutanoyl CoA + H+ + NADPH <=> 3 Hydroxyphenylbutanoyl CoA + NADP+  (cytosol)
   Genes: k141_17_317

50. 3 hydroxyacyl Coa dehydratase   3R  3 hydroxyphenylbutanoyl CoA
   3 Hydroxyphenylbutanoyl CoA <=> H2O + 4 Phenyl but 2 enoyl CoA  (cytosol)

51. R hydroxy phenyl acyl CoA thioesterase  Phenyl C40
   3 Hydroxyphenylbutanoyl CoA + H2O => 3 Hydroxyphenylbutanoic acid + CoA + H+  (cytosol)
   Genes: k141_18_459

52. R 3 Hydroxyacid Acyl CoA Synthetase  Phenyl C40
   3 Hydroxyphenylbutanoic acid + ATP + CoA => 3 Hydroxyphenylbutanoyl CoA + AMP + Diphosphate  (cytosol)

53. R  Hydroxyacyl CoANADP oxidoreductase
   3 Oxophenylpentanoyl CoA + H+ + NADPH <=> 3 Hydroxyphenylpentanoyl CoA + NADP+  (cytosol)
   Genes: k141_17_317

54. 3 hydroxyacyl Coa dehydratase   3R  3 hydroxyphenylpentanoyl CoA
   3 Hydroxyphenylpentanoyl CoA <=> H2O + Phenyl pent 2 enoyl CoA  (cytosol)

55. R hydroxy phenyl acyl CoA thioesterase  Phenyl C50
   3 Hydroxyphenylpentanoyl CoA + H2O => 3 Hydroxy 5 phenylpentanoic acic + CoA + H+  (cytosol)
   Genes: k141_18_459

56. R 3 Hydroxyacid Acyl CoA Synthetase  Phenyl C50
   3 Hydroxy 5 phenylpentanoic acic + ATP + CoA => 3 Hydroxyphenylpentanoyl CoA + AMP + Diphosphate  (cytosol)

57. R  Hydroxyacyl CoANADP oxidoreductase
   3 Oxophenylhexanoyl CoA + H+ + NADPH <=> 3 Hydroxyphenylhexanoyl CoA + NADP+  (cytosol)
   Genes: k141_17_317

58. 3 hydroxyacyl Coa dehydratase   3R  3 hydroxyphenylhexanoyl CoA
   3 Hydroxyphenylhexanoyl CoA <=> H2O + Phenyl hexa 2 enoyl CoA  (cytosol)

59. R hydroxy phenyl acyl CoA thioesterase  Phenyl C60
   3 Hydroxyphenylhexanoyl CoA + H2O => 3 Hydroxy 6 phenylhexanoic acid + CoA + H+  (cytosol)
   Genes: k141_18_459

60. R 3 Hydroxyacid Acyl CoA Synthetase  Phenyl C60
   3 Hydroxy 6 phenylhexanoic acid + ATP + CoA => 3 Hydroxyphenylhexanoyl CoA + AMP + Diphosphate  (cytosol)

61. R  Hydroxyacyl CoANADP oxidoreductase
   3 Oxophenylheptanoyl CoA + H+ + NADPH <=> 3 Hydroxyphenylheptanoyl CoA + NADP+  (cytosol)
   Genes: k141_17_317

62. 3 hydroxyacyl Coa dehydratase   3R  3 hydroxyphenylheptanoyl CoA
   3 Hydroxyphenylheptanoyl CoA <=> H2O + Phenyl hepta 2 enoyl CoA  (cytosol)

63. R hydroxy phenyl acyl CoA thioesterase  Phenyl C70
   3 Hydroxyphenylheptanoyl CoA + H2O => 3 Hydroxy 7 phenylheptanoic acid + CoA + H+  (cytosol)
   Genes: k141_18_459

64. R 3 Hydroxyacid Acyl CoA Synthetase  Phenyl C70
   3 Hydroxy 7 phenylheptanoic acid + ATP + CoA => 3 Hydroxyphenylheptanoyl CoA + AMP + Diphosphate  (cytosol)

65. R  Hydroxyacyl CoANADP oxidoreductase
   3 Oxophenyloctanoyl CoA + H+ + NADPH <=> 3 Hydroxyphenyloctanoyl CoA + NADP+  (cytosol)
   Genes: k141_17_317

66. 3 hydroxyacyl Coa dehydratase   3R  3 hydroxyphenyloctanoyl CoA
   3 Hydroxyphenyloctanoyl CoA <=> H2O + Phenyl octa 2 enoyl CoA  (cytosol)

67. R hydroxy phenyl acyl CoA thioesterase  Phenyl C80
   3 Hydroxyphenyloctanoyl CoA + H2O => 3 Hydroxy 8 phenyloctanoic acid + CoA + H+  (cytosol)
   Genes: k141_18_459

68. R 3 Hydroxyacid Acyl CoA Synthetase  Phenyl C80
   3 Hydroxy 8 phenyloctanoic acid + ATP + CoA => 3 Hydroxyphenyloctanoyl CoA + AMP + Diphosphate  (cytosol)

69. R  Hydroxyacyl CoANADP oxidoreductase
   3 Oxophenylnonanoyl CoA + H+ + NADPH <=> 3 Hydroxyphenylnonanoyl CoA + NADP+  (cytosol)
   Genes: k141_17_317

70. 3 hydroxyacyl Coa dehydratase   3R  3 hydroxyphenylnonanoyl CoA
   3 Hydroxyphenylnonanoyl CoA <=> H2O + Phenyl nona 2 enoyl CoA  (cytosol)

71. R hydroxy phenyl acyl CoA thioesterase  Phenyl C90
   3 Hydroxyphenylnonanoyl CoA + H2O => 3 Hydroxy 9 phenylnonanoic acid + CoA + H+  (cytosol)
   Genes: k141_18_459

72. R 3 Hydroxyacid Acyl CoA Synthetase  Phenyl C90
   3 Hydroxy 9 phenylnonanoic acid + ATP + CoA => 3 Hydroxyphenylnonanoyl CoA + AMP + Diphosphate  (cytosol)

73. R  Hydroxyacyl CoANADP oxidoreductase
   3 Oxo 6 acetylthiohexanoyl CoA + H+ + NADPH <=> 3 Hydroxy 6 acetylthiohexanoyl CoA + NADP+  (cytosol)
   Genes: k141_17_317

74. 3 hydroxyacyl Coa dehydratase   3R  3 hydroxy 6 acetylthiohexanoyl CoA
   3 Hydroxy 6 acetylthiohexanoyl CoA <=> 6 acetylthiohex 2 enoyl CoA + H2O  (cytosol)

75. R hydroxy acetylthio acyl CoA thioesterase  Acetylthio C60
   3 Hydroxy 6 acetylthiohexanoyl CoA + H2O => 3 Hydroxy 6acetylthiohexanoic acid + CoA + H+  (cytosol)
   Genes: k141_18_459

76. R 3 Hydroxyacid Acyl CoA Synthetase  Acetylthio C60
   3 Hydroxy 6acetylthiohexanoic acid + ATP + CoA => 3 Hydroxy 6 acetylthiohexanoyl CoA + AMP + Diphosphate  (cytosol)

77. R 3 Hydroxyacid Acyl CoA Synthetase  C160
   3 Hydroxyhexadecanoic acid + ATP + CoA => 3 Hydroxyhexadecanoyl CoA + AMP + Diphosphate  (cytosol)

78. R hydroxy acyl CoA thioesterase  C160
   3 Hydroxyhexadecanoyl CoA + H2O => 3 Hydroxyhexadecanoic acid + CoA + H+  (cytosol)
   Genes: k141_18_459

79. R 3 Hydroxyacid Acyl CoA Synthetase  C50
   3 Hydroxypentanoic acid + ATP + CoA => 3 Hydroxpypentoyl CoA + AMP + Diphosphate  (cytosol)

80. R hydroxy acyl CoA thioesterase  C50
   3 Hydroxpypentoyl CoA + H2O => 3 Hydroxypentanoic acid + CoA + H+  (cytosol)
   Genes: k141_18_459

81. R 3 Hydroxyacid Acyl CoA Synthetase  Acetylthio C40
   3 Hydroxy 4 acetylthiobutanoic acid + ATP + CoA => 3 Hydroxy 4 acetylthiobutanyl CoA + AMP + Diphosphate  (cytosol)

82. R hydroxy acetylthio acyl CoA thioesterase  Acetylthio C40
   3 Hydroxy 4 acetylthiobutanyl CoA + H2O => 3 Hydroxy 4 acetylthiobutanoic acid + CoA + H+  (cytosol)
   Genes: k141_18_459

Subsystem: PHAs Metabolism